BA (cumbof/muODE): urea cycle
Organism: an organism or community that the file does not name
5 reactions and 5 genes.

reaction | equation | compartment | EC | gene rule | PMID
rxn00113_c0: Carbon-dioxide:ammonia ligase (ADP-forming,carbamate-phosphorylating) | H2O + CO2 + 2 ATP + NH3 => Phosphate + 3 H+ + 2 ADP + Carbamoylphosphate | cytosol | 6.3.4.16 | AP009256_1_556 | -
rxn01019_c0: Carbamoyl-phosphate:L-ornithine carbamoyltransferase | Carbamoylphosphate + Ornithine => Phosphate + H+ + Citrulline | cytosol | 2.1.3.3 | AP009256_1_958 | -
rxn01434_c0: L-Citrulline:L-aspartate ligase (AMP-forming) | ATP + L-Aspartate + Citrulline => PPi + 2 H+ + AMP + L-Argininosuccinate | cytosol | 6.3.4.5 | AP009256_1_956 | -
rxn00802_c0: 2-(Nomega-L-arginino)succinate arginine-lyase (fumarate-forming) | L-Argininosuccinate <=> Fumarate + L-Arginine | cytosol | 4.3.2.1 | AP009256_1_955 | -
rxn07456_c0: rxn07456 | 2 ATP + NH3 + H2CO3 => Phosphate + 2 H+ + 2 ADP + Carbamoylphosphate | cytosol | 6.3.5.5 | AP009256_1_555 and AP009256_1_556 | -